One subsystem of Path2Models BMID000000140414, a genome-scale metabolic model of Clostridium cellulolyticum (strain ATCC 35319 / DSM 5812 / JCM 6584 / H10): 2 reactions and 3 genes.
The model assigns no subsystems; reactions are grouped by the KEGG pathway of their KEGG reaction, so a group may be only a fragment of its pathway. Arrows are two-way because the pipeline did not curate directions.

1. dTDPglucose 4,6-hydro-lyase, EC 4.2.1.46
   H2O + dTDP-4-dehydro-6-deoxy-alpha-D-glucose ⇌ dTDP-alpha-D-glucose  (intracellular)
   Genes: Ccel_1091 or Ccel_3448

2. dTTP:alpha-D-glucose-1-phosphate thymidylyltransferase, EC 2.7.7.24, 2.7.7.33
   H(+) + diphosphate(3-) + dTDP-alpha-D-glucose ⇌ H(+) + dTTP(3-) + alpha-D-glucose 1-phosphate(2-)  (intracellular)
   Genes: Ccel_0970

Genes: Ccel_1091, Ccel_3448, Ccel_0970

Subsystem: Polyketide sugar unit biosynthesis